A KEGG organism pathway
Organism: Porphyromonas gingivalis W83 (Prokaryotes > Bacteria > Bacteroidota > Porphyromonas)
The steps and any description are KEGG's general ones. This genome's genes are matched to them by orthology.

## Genes
* PG_1750: alpha-1,3/4-fucosidase, putative [K01206; EC 3.2.1.51]
* PG_1884: alpha-L-fucosidase precursor, putative [K01206; EC 3.2.1.51]
* nahA (PG_0043): beta-hexosaminidase [K12373; EC 3.2.1.52]
* PG_0032: beta-mannosidase, putative [K01192; EC 3.2.1.25]
* PG_0352: sialidase, putative [K01186; EC 3.2.1.18]

Name of this pathway: Lysosome - Porphyromonas gingivalis W83
KEGG pathway pgi04142
Class: Cellular Processes > Transport and catabolism

Lysosomes are membrane-delimited organelles in animal cells serving as the cell's main digestive compartment to which all sorts of macromolecules are delivered for degradation. They contain more than 40 hydrolases in an acidic environment (pH of about 5). After synthesis in the ER, lysosomal enzymes are decorated with mannose-6-phosphate residues, which are recognized by mannose-6-phosphate receptors in the trans-Golgi network. They are packaged into clathrin-coated vesicles and are transported to late endosomes. Substances for digestion are acquired by the lysosomes via a series of processes including endocytosis, phagocytosis, and autophagy.
